Cardiolipin Biosynthesis CL(18:1(9Z)/22:5(4Z,7Z,10Z,13Z,16Z)/20:4(5Z,8Z,11Z,14Z)/20:4(5Z,8Z,11Z,14Z)) (SMP0029172, PW030049)

Organism: Homo sapiens
Category: Metabolic

Description:
Cardiolipin (CL) is an important component of the inner mitochondrial membrane where it constitutes about 20% of the total lipid composition. It is essential for the optimal function of numerous enzymes that are involved in mitochondrial energy metabolism. (Wikipedia) Cardiolipin biosynthesis occurs mainly in the mitochondria, but there also exists an alternative synthesis route for CDP-diacylglycerol that takes place in the endoplasmic reticulum. This second route may supplement this pathway. All membrane-localized enzymes are coloured dark green in the image. First, dihydroxyacetone phosphate (or glycerone phosphate) from glycolysis is used by the cytosolic enzyme glycerol-3-phosphate dehydrogenase [NAD(+)] to synthesize sn-glycerol 3-phosphate. Second, the mitochondrial outer membrane enzyme glycerol-3-phosphate acyltransferase esterifies an acyl-group to the sn-1 position of sn-glycerol 3-phosphate to form 1-acyl-sn-glycerol 3-phosphate (lysophosphatidic acid or LPA). Third, the enzyme 1-acyl-sn-glycerol-3-phosphate acyltransferase converts LPA into phosphatidic acid (PA or 1,2-diacyl-sn-glycerol 3-phosphate) by esterifying an acyl-group to the sn-2 position of the glycerol backbone. PA is then transferred to the inner mitochondrial membrane to continue cardiolipin synthesis. Fourth, magnesium-dependent phosphatidate cytidylyltransferase catalyzes the conversion of PA into CDP-diacylglycerol. Fifth, CDP-diacylglycerol--glycerol-3-phosphate 3-phosphatidyltransferase synthesizes phosphatidylglycerophosphate (PGP). Sixth, phosphatidylglycerophosphatase and protein-tyrosine phosphatase dephosphorylates PGP to form phosphatidylglycerol (PG). Last, cardiolipin synthase catalyzes the synthesis of cardiolipin by transferring a phosphatidyl group from a second CDP-diacylglycerol to PG. It requires a divalent metal cation cofactor.

Reactions and transport:
1. NADH + Dihydroxyacetone phosphate + Hydrogen Ion => NAD + Glycerol 3-phosphate; catalyst: Glycerol-3-phosphate dehydrogenase [NAD(+)], cytoplasmic (GPD1)
2. Oleoyl-CoA + Glycerol 3-phosphate => Coenzyme A + LPA(18:1(9Z)/0:0); catalyst: Glycerol-3-phosphate acyltransferase 1, mitochondrial (GPAM)
3. Osbondoyl-CoA + LPA(18:1(9Z)/0:0) => Coenzyme A + PA(18:1(9Z)/22:5(4Z,7Z,10Z,13Z,16Z)); catalyst: 1-acyl-sn-glycerol-3-phosphate acyltransferase epsilon (AGPAT5)
4. Cytidine triphosphate + PA(18:1(9Z)/22:5(4Z,7Z,10Z,13Z,16Z)) => CDP-DG(18:1(9Z)/22:5(4Z,7Z,10Z,13Z,16Z)) + Pyrophosphate; catalyst: Phosphatidate cytidylyltransferase 2 (CDS2); EC 2.7.7.41
5. CDP-DG(18:1(9Z)/22:5(4Z,7Z,10Z,13Z,16Z)) + Glycerol 3-phosphate => Cytidine monophosphate + PGP(18:1(9Z)/22:5(4Z,7Z,10Z,13Z,16Z)); catalyst: CDP-diacylglycerol--glycerol-3-phosphate 3-phosphatidyltransferase, mitochondrial (PGS1); EC 2.7.8.5
6. Water + PGP(18:1(9Z)/22:5(4Z,7Z,10Z,13Z,16Z)) => PG(18:1(9Z)/22:5(4Z,7Z,10Z,13Z,16Z)) + Phosphate; catalyst: Phosphatidylglycerophosphatase and protein-tyrosine phosphatase 1 (PTPMT1)
7. PG(18:1(9Z)/22:5(4Z,7Z,10Z,13Z,16Z)) + CDP-DG(20:4(5Z,8Z,11Z,14Z)/20:4(5Z,8Z,11Z,14Z)) => Cytidine monophosphate + CL(18:1(9Z)/22:5(4Z,7Z,10Z,13Z,16Z)/20:4(5Z,8Z,11Z,14Z)/20:4(5Z,8Z,11Z,14Z)); catalyst: Cardiolipin synthase (CRLS1)

Linked pathways:
Glycolysis via Dihydroxyacetone phosphate

Proteins:
Phosphatidate cytidylyltransferase 2 (CDS2, O95674); Cardiolipin synthase (CRLS1, Q9UJA2); CDP-diacylglycerol--glycerol-3-phosphate 3-phosphatidyltransferase, mitochondrial (PGS1, Q32NB8); Glycerol-3-phosphate acyltransferase 1, mitochondrial (GPAM, Q9HCL2); Glycerol-3-phosphate dehydrogenase [NAD(+)], cytoplasmic (GPD1, P21695); Phosphatidylglycerophosphatase and protein-tyrosine phosphatase 1 (PTPMT1, Q8WUK0); 1-acyl-sn-glycerol-3-phosphate acyltransferase epsilon (AGPAT5, Q9NUQ2)

Metabolites:
CDP-DG(18:1(9Z)/22:5(4Z,7Z,10Z,13Z,16Z)); CDP-DG(20:4(5Z,8Z,11Z,14Z)/20:4(5Z,8Z,11Z,14Z)); CL(18:1(9Z)/22:5(4Z,7Z,10Z,13Z,16Z)/20:4(5Z,8Z,11Z,14Z)/20:4(5Z,8Z,11Z,14Z)); Coenzyme A; Cytidine monophosphate; Cytidine triphosphate; Dihydroxyacetone phosphate; Glycerol 3-phosphate; Hydrogen Ion; LPA(18:1(9Z)/0:0); NAD; NADH; Oleoyl-CoA; Osbondoyl-CoA; PA(18:1(9Z)/22:5(4Z,7Z,10Z,13Z,16Z)); PG(18:1(9Z)/22:5(4Z,7Z,10Z,13Z,16Z)); PGP(18:1(9Z)/22:5(4Z,7Z,10Z,13Z,16Z)); Phosphate; Pyrophosphate; Water

References:
PMID 16678169, PMID 21173190, PMID 22409430, PMID 18238778, PMID 16460752, PMID 24549054, PMID 7772607, PMID 14702039, PMID 17974005